Nitrogen cycle - Staphylococcus aureus subsp. aureus HO 5096 0412 (MRSA)
KEGG pathway sux01310
Organism: Staphylococcus aureus subsp. aureus HO 5096 0412 (MRSA) (Prokaryotes > Bacteria > Bacilli > Staphylococcus)
Projected from a reference pathway through KEGG orthologs, so not all of it need apply to this organism.
Class: Pathway map

This map is essentially the same as map00910 Nitrogen metabolism, but an emphasis here is how chemical compounds are transformed as a biogeochemical cycle and how different microorganisms are involved in specific transformation processes represented by KEGG module M numbers. They include: nitrogen fixation of converting atmospheric nitrogen to ammonia by diazotrophs, such as Rhizobium and Klebsiella, nitrification or oxidation of ammonia to nitrite and nitrate by denitrifying bacteria, such as Nitrosospira, denitrification or reduction of nitrate ultimately to molecular nitrogen by denitrifying bacteria, such as Pseudomonas, dissimilatory nitrate reduction from nitrate to ammonia by many bacteria including Enterobacteria, and annamox or anaerobic ammonium oxidation for conversion of nitrite and ammonium ion directly to molecular nitrogen by certain Planctomycetota. In the nitrogen cycle, eukaryotes are involved only in the energy-consuming assimilatory nitrate reduction. More details of organism groups responsible for each transformation step can be viewed from Taxonomy mapping.

## Dissimilatory nitrate reduction, nitrate => ammonia (module M00530, partly present)
1) Nitrate => Nitrite. Nitrite + Acceptor + H2O <=> Nitrate + Reduced acceptor (R00798, EC 1.7.99.-). Catalysed by nitrate reductase / nitrite oxidoreductase, alpha subunit: narG (SAEMRSA15_22960); nitrate reductase / nitrite oxidoreductase, beta subunit: narH (SAEMRSA15_22950); nitrate reductase gamma subunit: narI (SAEMRSA15_22930). Alternatively: Nitrate + Hydroquinone <=> Nitrite + Quinone + H2O (R09497, EC 1.7.5.1). Catalysed by nitrate reductase / nitrite oxidoreductase, alpha subunit: narG; nitrate reductase / nitrite oxidoreductase, beta subunit: narH; nitrate reductase gamma subunit: narI.
2) Nitrite => Ammonia. Ammonia + 3 NAD+ + 2 H2O <=> Nitrite + 3 NADH + 3 H+ (R00787, EC 1.7.1.4). Catalysed by nitrite reductase [NAD(P)H] small subunit: nasE (SAEMRSA15_22980); nitrite reductase [NAD(P)H] large subunit: nasD (SAEMRSA15_22990).

## Further reactions
- Nitric oxide => Nitrous oxide. 2 Nitric oxide + 2 Ferrocytochrome c + 2 H+ <=> Nitrous oxide + 2 Ferricytochrome c + H2O (R00294, EC 1.7.2.5). Catalysed by nitric oxide reductase subunit B: SAEMRSA15_02230.
